Cardiolipin Biosynthesis CL(i-14:0/i-15:0/i-14:0/i-19:0) (SMP0062776, PW063731)

Organism: Homo sapiens
Category: Disease

Description
Cardiolipin (CL) is an important component of the inner mitochondrial membrane where it constitutes about 20% of the total lipid composition. It is essential for the optimal function of numerous enzymes that are involved in mitochondrial energy metabolism. (Wikipedia) Cardiolipin biosynthesis occurs mainly in the mitochondria, but there also exists an alternative synthesis route for CDP-diacylglycerol that takes place in the endoplasmic reticulum. This second route may supplement this pathway. All membrane-localized enzymes are coloured dark green in the image. First, dihydroxyacetone phosphate (or glycerone phosphate) from glycolysis is used by the cytosolic enzyme glycerol-3-phosphate dehydrogenase [NAD(+)] to synthesize sn-glycerol 3-phosphate. Second, the mitochondrial outer membrane enzyme glycerol-3-phosphate acyltransferase esterifies an acyl-group to the sn-1 position of sn-glycerol 3-phosphate to form 1-acyl-sn-glycerol 3-phosphate (lysophosphatidic acid or LPA). Third, the enzyme 1-acyl-sn-glycerol-3-phosphate acyltransferase converts LPA into phosphatidic acid (PA or 1,2-diacyl-sn-glycerol 3-phosphate) by esterifying an acyl-group to the sn-2 position of the glycerol backbone. PA is then transferred to the inner mitochondrial membrane to continue cardiolipin synthesis. Fourth, magnesium-dependent phosphatidate cytidylyltransferase catalyzes the conversion of PA into CDP-diacylglycerol. Fifth, CDP-diacylglycerol--glycerol-3-phosphate 3-phosphatidyltransferase synthesizes phosphatidylglycerophosphate (PGP). Sixth, phosphatidylglycerophosphatase and protein-tyrosine phosphatase dephosphorylates PGP to form phosphatidylglycerol (PG). Last, cardiolipin synthase catalyzes the synthesis of cardiolipin by transferring a phosphatidyl group from a second CDP-diacylglycerol to PG. It requires a divalent metal cation cofactor. Newly synthesized cardiolipins undergo remodeling, a process carried out by the enzyme tafazzin. A mutated tafazzin gene disrupts this post-synthetic remodeling and causes Barth syndrome (BTHS), an X-linked human disease (PMID: 16973164). BTHS patients seem to lack acyl specificity and consequently, many potential cardiolipin species can exist (PMID: 16226238).

Steps
1. NADH + Dihydroxyacetone phosphate + Hydrogen Ion => NAD + Glycerol 3-phosphate; enzyme: Glycerol-3-phosphate dehydrogenase [NAD(+)], cytoplasmic (GPD1)
2. Isotetradecanoyl-CoA + Glycerol 3-phosphate => Coenzyme A + LPA(i-14:0/0:0); enzyme: Glycerol-3-phosphate acyltransferase 1, mitochondrial (GPAM)
3. LPA(i-14:0/0:0) + Isopentadecanoyl-CoA => Coenzyme A + PA(i-14:0/i-15:0); enzyme: 1-acyl-sn-glycerol-3-phosphate acyltransferase epsilon (AGPAT5)
4. Cytidine triphosphate + PA(i-14:0/i-15:0) => CDP-DG(i-14:0/i-15:0) + Pyrophosphate; enzyme: Phosphatidate cytidylyltransferase 2 (CDS2); EC 2.7.7.41
5. CDP-DG(i-14:0/i-15:0) + Glycerol 3-phosphate => PGP(i-14:0/i-15:0) + Cytidine monophosphate; enzyme: CDP-diacylglycerol--glycerol-3-phosphate 3-phosphatidyltransferase, mitochondrial (PGS1); EC 2.7.8.5
6. PGP(i-14:0/i-15:0) + Water => PG(i-14:0/i-15:0) + Phosphate; enzyme: Phosphatidylglycerophosphatase and protein-tyrosine phosphatase 1 (PTPMT1)
7. PG(i-14:0/i-15:0) + CDP-DG(i-14:0/i-19:0) => Cytidine monophosphate + CL(i-14:0/i-15:0/i-14:0/i-19:0); enzyme: Cardiolipin synthase (CRLS1)

Linked pathways
Glycolysis via Dihydroxyacetone phosphate

Proteins
Phosphatidate cytidylyltransferase 2 (CDS2, O95674); Cardiolipin synthase (CRLS1, Q9UJA2); CDP-diacylglycerol--glycerol-3-phosphate 3-phosphatidyltransferase, mitochondrial (PGS1, Q32NB8); Glycerol-3-phosphate acyltransferase 1, mitochondrial (GPAM, Q9HCL2); Glycerol-3-phosphate dehydrogenase [NAD(+)], cytoplasmic (GPD1, P21695); Phosphatidylglycerophosphatase and protein-tyrosine phosphatase 1 (PTPMT1, Q8WUK0); 1-acyl-sn-glycerol-3-phosphate acyltransferase epsilon (AGPAT5, Q9NUQ2)

Metabolites
CDP-DG(i-14:0/i-15:0); CDP-DG(i-14:0/i-19:0); CL(i-14:0/i-15:0/i-14:0/i-19:0); Coenzyme A; Cytidine monophosphate; Cytidine triphosphate; Dihydroxyacetone phosphate; Glycerol 3-phosphate; Hydrogen Ion; Isopentadecanoyl-CoA; Isotetradecanoyl-CoA; LPA(i-14:0/0:0); NAD; NADH; PA(i-14:0/i-15:0); PG(i-14:0/i-15:0); PGP(i-14:0/i-15:0); Phosphate; Pyrophosphate; Water

References
PMID 16678169, PMID 21173190, PMID 22409430, PMID 18238778, PMID 16460752, PMID 24549054, PMID 7772607, PMID 14702039, PMID 17974005